A KEGG organism pathway
Organism: Salmonella enterica subsp. enterica serovar Heidelberg CFSAN002069 (Prokaryotes > Bacteria > Enterobacteria > Salmonella)
The steps and any description are KEGG's general ones. This genome's genes are matched to them by orthology.
Only part of this genome's gene assignments is listed here.

[Reaction sequence 1]
1) 3,4-Dihydroxyphenylacetate => 2-Hydroxy-5-carboxymethylmuconate semialdehyde. 3,4-Dihydroxyphenylacetate + Oxygen <=> 2-Hydroxy-5-carboxymethylmuconate semialdehyde (R03303, EC 1.13.11.15). Catalysed by 3,4-dihydroxyphenylacetate 2,3-dioxygenase: CFSAN002069_03505.
2) 2-Hydroxy-5-carboxymethylmuconate semialdehyde => 5-Carboxymethyl-2-hydroxymuconate. 2-Hydroxy-5-carboxymethylmuconate semialdehyde + NAD+ + H2O <=> 5-Carboxymethyl-2-hydroxymuconate + NADH + H+ (R04418, EC 1.2.1.60). Catalysed by 5-carboxymethyl-2-hydroxymuconic-semialdehyde dehydrogenase: CFSAN002069_03510.
3) 5-Carboxymethyl-2-hydroxymuconate <=> 5-Carboxy-2-oxohept-3-enedioate (R04379, EC 5.3.3.10). Catalysed by 5-carboxymethyl-2-hydroxymuconate isomerase: CFSAN002069_03500.
4) 5-Carboxy-2-oxohept-3-enedioate => 2-Hydroxyhepta-2,4-dienedioate. 5-Carboxy-2-oxohept-3-enedioate <=> 2-Hydroxyhepta-2,4-dienedioate + CO2 (R04380, EC 4.1.1.68). Catalysed by 5-oxopent-3-ene-1,2,5-tricarboxylate decarboxylase / 2-hydroxyhepta-2,4-diene-1,7-dioate isomerase: CFSAN002069_03515.
5) 2-Hydroxyhepta-2,4-dienedioate => 2-Oxohept-3-enedioate. 2-Oxohept-3-enedioate <=> 2-Hydroxyhepta-2,4-dienedioate (R04134, EC 5.3.3.-). Catalysed by 5-oxopent-3-ene-1,2,5-tricarboxylate decarboxylase / 2-hydroxyhepta-2,4-diene-1,7-dioate isomerase: CFSAN002069_03515.

[Further reactions]
* Acetaldehyde => Acetyl-CoA. Acetaldehyde + CoA + NAD+ <=> Acetyl-CoA + NADH + H+ (R00228, EC 1.2.1.10). Catalysed by acetaldehyde dehydrogenase / alcohol dehydrogenase: CFSAN002069_00205.
* Phenol => 4-Hydroxybenzoate. 4-Hydroxybenzoate <=> Phenol + CO2 (R01238, EC 4.1.1.61). Catalysed by vanillate/4-hydroxybenzoate decarboxylase subunit C: CFSAN002069_17660; flavin prenyltransferase: CFSAN002069_17665, CFSAN002069_20070; vanillate/4-hydroxybenzoate decarboxylase subunit D: CFSAN002069_17655.
* 4-Hydroxyphenylacetate => 3,4-Dihydroxyphenylacetate. 4-Hydroxyphenylacetate + Oxygen + NADH + H+ <=> 3,4-Dihydroxyphenylacetate + NAD+ + H2O (R02698, EC 1.14.14.9). Catalysed by 4-hydroxyphenylacetate 3-monooxygenase: CFSAN002069_03525; flavin reductase (NADH): hpaC (CFSAN002069_03530).
* 1-Hydroxymethylnaphthalene => 1-Naphthaldehyde. 1-Hydroxymethylnaphthalene + NAD+ <=> 1-Naphthaldehyde + NADH + H+ (R06917, EC 1.1.1.1). Catalysed by alcohol dehydrogenase: CFSAN002069_11855; S-(hydroxymethyl)glutathione dehydrogenase / alcohol dehydrogenase: CFSAN002069_00830; acetaldehyde dehydrogenase / alcohol dehydrogenase: CFSAN002069_00205; alcohol dehydrogenase, propanol-preferring: adhP (CFSAN002069_01135).
* (2-Naphthyl)methanol => 2-Naphthaldehyde. (2-Naphthyl)methanol + NAD+ <=> 2-Naphthaldehyde + NADH + H+ (R06927, EC 1.1.1.1). Catalysed by alcohol dehydrogenase: CFSAN002069_11855; S-(hydroxymethyl)glutathione dehydrogenase / alcohol dehydrogenase: CFSAN002069_00830; acetaldehyde dehydrogenase / alcohol dehydrogenase: CFSAN002069_00205; alcohol dehydrogenase, propanol-preferring: adhP.

Name of this pathway: Degradation of aromatic compounds - Salmonella enterica subsp. enterica serovar Heidelberg CFSAN002069
KEGG pathway senh01220
Class: Pathway map

[Modules complete in this genome]
* Homoprotocatechuate degradation, homoprotocatechuate => 2-oxohept-3-enedioate (M00533)
